EMBL GEMs Bacteroides nordii CL02T12C05: Glycolysis / Gluconeogenesis
Organism: Bacteroides nordii CL02T12C05
18 reactions and 31 genes.
The model file names no subsystems; reactions are grouped by the subsystem or pathway that their identifiers have in BiGG, VMH, KEGG or MetaCyc, so a group may be only a fragment of its pathway.

reaction | equation | compartment | EC | gene rule | PMID
Alcohol dehydrogenase (ethanol, NADP) | Ethanol + NADP+ ⇌ Acetaldehyde + H+ + NADPH | cytosol | 1.1.1.1, 1.1.1.184, 1.1.1.2 | WP_007484568.1 or WP_007485528.1 or WP_007487295.1 | -
Enolase | D-Glycerate 2-phosphate ⇌ H2O + Phosphoenolpyruvate | cytosol | 4.2.1.11 | WP_002562025.1 | -
Pyruvate kinase | ADP + H+ + Phosphoenolpyruvate → ATP + Pyruvate | cytosol | 2.7.1.40 | fabF [WP_002558671_1] or WP_007482835.1 | -
Glycine-cleavage complex | NAD+ + Dihydrolipolprotein → H+ + NADH + Lipoylprotein | cytosol | 1.8.1.4 | WP_002558479.1 or WP_007484870.1 or WP_007484973.1 | -
Phosphoglycerate mutase | D-Glycerate 2-phosphate ⇌ 3-Phospho-D-glycerate | cytosol | 5.4.2.12 | gpmI [WP_002558760_1] or WP_002559175.1 or WP_007484761.1 or WP_007486402.1 | -
Phosphoglycerate kinase | 3-Phospho-D-glycerate + ATP ⇌ 3-Phospho-D-glyceroyl phosphate + ADP | cytosol | 2.7.2.3 | K8P02_RS12290 [WP_025867323_1] | -
Glyceraldehyde-3-phosphate dehydrogenase | Glyceraldehyde 3-phosphate + NAD+ + Phosphate ⇌ 3-Phospho-D-glyceroyl phosphate + H+ + NADH | cytosol | 1.2.1.59 | gap [WP_002559487_1] | -
Fructose-bisphosphate aldolase | D-Fructose 1,6-bisphosphate ⇌ Dihydroxyacetone phosphate + Glyceraldehyde 3-phosphate | cytosol | 4.1.2.13 | K8P02_RS12395 [WP_002561098_1] or WP_007483473.1 or K8P02_RS11965 [WP_007486405_1] | -
Triose-phosphate isomerase | Dihydroxyacetone phosphate ⇌ Glyceraldehyde 3-phosphate | cytosol | 5.3.1.1 | tpiA [WP_002562580_1] or K8P02_RS12290 [WP_025867323_1] | -
Fructose-bisphosphatase | D-Fructose 1,6-bisphosphate + H2O → D-Fructose 6-phosphate + Phosphate | cytosol | 3.1.3.11 | K8P02_RS09685 [WP_002560716_1] | -
Phosphofructokinase | ATP + D-Fructose 6-phosphate → ADP + D-Fructose 1,6-bisphosphate + H+ | cytosol | 2.7.1.11 | K8P02_RS19345 [WP_002558668_1] or pfkA [WP_002559450_1] | -
Phosphofructokinase (ppi-dependent | D-Fructose 6-phosphate + Diphosphate → D-Fructose 1,6-bisphosphate + H+ + Phosphate | cytosol | 2.7.1.90 | K8P02_RS04650 [WP_002561703_1] | -
Glucose-6-phosphate isomerase | D-Glucose 6-phosphate ⇌ D-Fructose 6-phosphate | cytosol | 5.3.1.9 | WP_007486983.1 | -
Glucose-6-phosphate phosphatase | D-Glucose 6-phosphate + H2O → D-Glucose + Phosphate | cytosol | 3.1.3.9 | WP_007483353.1 or WP_007484738.1 | -
Hexokinase (D-glucose:ATP) | ATP + D-Glucose → ADP + D-Glucose 6-phosphate + H+ | cytosol | 2.7.1.2 | WP_007484691.1 | -
Glycogen phosphorylase | Glycogen + Phosphate → D-Glucose 1-phosphate | cytosol | - | K8P02_RS05775 [WP_002562676_1] or WP_007484308.1 | -
Glucose-1-phosphate adenylyltransferase | ATP + D-Glucose 1-phosphate + H+ → ADPglucose + Diphosphate | cytosol | 2.7.7.27 | - | -
Glycogen synthase (ADPGlc) | ADPglucose → ADP + Glycogen + H+ | cytosol | 2.4.1.21 | WP_007483367.1 or K8P02_RS01715 [WP_025866483_1] | -